Path2Models BMID000000141129: Butanoate metabolism
Organism: Meiothermus silvanus (strain ATCC 700542 / DSM 9946 / VI-R2)
21 reactions and 40 genes.
The model assigns no subsystems; reactions are grouped by the KEGG pathway of their KEGG reaction, so a group may be only a fragment of its pathway. Arrows are two-way because the pipeline did not curate directions.

reaction | equation | compartment | EC | gene rule | PMID
MNXR1863_i: (S)-3-Hydroxybutanoyl-CoA hydro-lyase | H2O + crotonoyl-CoA(4-) <-> (S)-3-hydroxybutanoyl-CoA(4-) | intracellular | 4.2.1.-, 4.2.1.116, 4.2.1.17, 4.2.1.55 | Mesil_1709 or Mesil_3006 or Mesil_2071 or MetaCyc_GJ9Q_1268_MONOMER or MetaCyc_GJ9Q_1738_MONOMER or MetaCyc_GJ9Q_1740_MONOMER or MetaCyc_GJ9Q_3054_MONOMER | -
MNXR2899_i: (S)-3-Hydroxybutanoyl-CoA:NAD+ oxidoreductase | H(+) + NADH(2-) + acetoacetyl-CoA(4-) <-> (S)-3-hydroxybutanoyl-CoA(4-) + NAD(+) | intracellular | 1.1.1.157, 1.1.1.211, 1.1.1.35 | Mesil_1798 or Mesil_1466 or Mesil_2315 | -
MNXR5688_i: (S)-3-Hydroxybutanoyl-CoA:NADP+ oxidoreductase | H(+) + acetoacetyl-CoA(4-) + NADPH <-> (S)-3-hydroxybutanoyl-CoA(4-) + NADP(+) | intracellular | 1.1.1.157, 1.1.1.35 | Mesil_1466 or Mesil_2315 or Mesil_1798 | -
MNXR4910_i: Succinate-semialdehyde:NADP+ oxidoreductase | 2 H(+) + succinate(2-) + NADPH <-> 4-oxobutanoate + H2O + NADP(+) | intracellular | 1.2.1.16, 1.2.1.79 | Mesil_2189 | -
MNXR5472_i: R03545 | H(+) + butanal + NADPH <-> butan-1-ol + NADP(+) | intracellular | 1.1.1.- | - | -
MNXR15352_i: R03544 | H(+) + NADH(2-) + butanal <-> butan-1-ol + NAD(+) | intracellular | 1.1.1.- | - | -
MNXR943_i: (R)-3-Hydroxybutanoate:NAD+ oxidoreductase | (R)-3-hydroxybutanoate + NAD(+) <-> H(+) + NADH(2-) + acetoacetate | intracellular | 1.1.1.30 | Mesil_2335 or MetaCyc_GJ9Q_2376_MONOMER | -
MNXR2984_i: (S)-3-hydroxy-3-methylglutaryl-CoA acetoacetate-lyase (acetyl-CoA-forming) | acetoacetate + acetyl-CoA(4-) <-> (3S)-3-hydroxy-3-methylglutaryl-CoA(5-) | intracellular | 4.1.3.4 | Mesil_2180 or Mesil_3280 or MetaCyc_GJ9Q_2219_MONOMER | -
MNXR4909_i: Succinate-semialdehyde:NAD+ oxidoreductase | 2 H(+) + NADH(2-) + succinate(2-) <-> 4-oxobutanoate + H2O + NAD(+) | intracellular | 1.2.1.16, 1.2.1.24 | Mesil_2189 or MetaCyc_GJ9Q_2228_MONOMER | -
MNXR410_i: Butanoyl-CoA:(acceptor) 2,3-oxidoreductase | H(+) + NADH(2-) + crotonoyl-CoA(4-) <-> butanoyl-CoA + NAD(+) | intracellular | 1.3.1.44, 1.3.8.1, 1.3.99.2 | Mesil_0298 | -
MNXR54960_i: Butanoyl-CoA:oxygen 2-oxidoreductase | H(+) + crotonoyl-CoA(4-) + FADH2 <-> H(+) + butanoyl-CoA + FAD | intracellular | 1.3.3.6, 1.3.8.1, 1.3.8.7, 1.3.99.-, 1.3.99.2, 1.3.99.3 | Mesil_0298 | -
MNXR6304_i: butanal:NADP+ oxidoreductase (CoA-acylating) | H(+) + butanoyl-CoA + NADPH <-> butanal + CoA + NADP(+) | intracellular | 1.2.1.10, 1.2.1.57 | - | -
MNXR30569_i: 4-aminobutanoate:2-oxoglutarate aminotransferase | 4-oxobutanoate + L-glutamate <-> 4-aminobutanoate + 2-oxoglutarate | intracellular | 2.6.1.19 | Mesil_1796 or Mesil_2400 or MetaCyc_GJ9Q_2441_MONOMER | -
MNXR22781_i: 4-aminobutyrate transaminase (pyruvate dependent) | 4-oxobutanoate + L-alanine zwitterion <-> 4-aminobutanoate + pyruvate | intracellular | 2.6.1.-, 2.6.1.96 | Mesil_1796 or Mesil_2400 | -
MNXR392_i: pyruvate:pyruvate acetaldehydetransferase (decarboxylating) | H(+) + 2 pyruvate <-> CO(2) + 2-acetyllactate | intracellular | 2.2.1.6, 4.1.3.18 | Mesil_2144 or Mesil_2145 or MetaCyc_GJ9Q_2183_MONOMER or MetaCyc_GJ9Q_2184_MONOMER | -
MNXR56605_i: pyruvate:ferredoxin 2-oxidoreductase (CoA-acetylating) | H(+) + CO(2) + reduced ferredoxin + acetyl-CoA(4-) <-> CoA + oxidized ferredoxin + pyruvate | intracellular | 1.2.7.-, 1.2.7.1 | Mesil_1132 or Mesil_1134 or Mesil_1851 or Mesil_1852 or Mesil_1945 or Mesil_3112 or Mesil_3113 | -
MNXR4175_i: Acetyl-CoA:formate C-acetyltransferase | CoA + pyruvate <-> acetyl-CoA(4-) + formate | intracellular | 1.97.1.4, 2.3.1.54 | Mesil_1132 or Mesil_1134 or Mesil_1851 or Mesil_1852 or Mesil_1945 or Mesil_3112 or Mesil_3113 | -
MNXR341_i: Acetyl-CoA:acetyl-CoA C-acetyltransferase | CoA + acetoacetyl-CoA(4-) <-> 2 acetyl-CoA(4-) | intracellular | 2.3.1.16, 2.3.1.9 | Mesil_1611 or Mesil_2321 | -
MNXR154_i: (3R)-3-Hydroxybutanoyl-CoA hydro-lyase | H2O + crotonoyl-CoA(4-) <-> (R)-3-hydroxybutanoyl-CoA(4-) | intracellular | 1.1.1.36, 4.2.1.55 | Mesil_2071 or MetaCyc_GJ9Q_2109_MONOMER | -
MNXR35686_i: Succinate:ubiquinone oxidoreductase | succinate(2-) + Ubiquinone <-> Ubiquinol + fumarate(2-) | intracellular | 1.3.5.1 | Mesil_1435 or Mesil_1436 or Mesil_1437 or Mesil_1438 | -
MNXR6253_i: Vinylacetyl-CoA delta3-delta2-isomerase | crotonoyl-CoA(4-) <-> vinylacetyl-CoA(4-) | intracellular | 5.3.3.3 | MetaCyc_GJ9Q_2353_MONOMER | -